(5Z)-dodecenoate biosynthesis II in an organism or community that the file does not name
Subsystem of DP (cumbof/muODE), a genome-scale metabolic model of an organism or community that the file does not name. It holds 80 reactions and 10 genes.

1. Dodecanoyl-[acyl-carrier protein]:malonyl-CoA C-acyltransferase(decarboxylating, oxoacyl- and enoyl-reducing) (rxn05324_c0), EC 2.3.1.85, 2.3.1.86
   H+ + NADH + (2E)-Dodecenoyl-[acp] → NAD + Dodecanoyl-ACP  (cytosol)
   Genes: DS996351_1_210 or DS996353_1_35 or DS996354_1_40 or DS996359_1_150 or DS996359_1_69

2. dodecanoyl-[acyl-carrier-protein]:malonyl-[acyl-carrier-protein] C-acyltransferase (decarboxylating) (rxn05345_c0), EC 2.3.1.85, 2.3.1.86
   H+ + Dodecanoyl-ACP + Malonyl-acyl-carrierprotein- → CO2 + 3-oxotetradecanoyl-acp + ACP  (cytosol)
   Genes: DS996351_1_159 or DS996351_1_162 or DS996354_1_40 or DS996359_1_150 or DS996359_1_69

3. (3R)-3-Hydroxytetradecanoyl-[acyl-carrier-protein]:NADP+ oxidoreductase (rxn05342_c0), EC 2.3.1.85, 2.3.1.86
   NADP + HMA ⇌ H+ + NADPH + 3-oxotetradecanoyl-acp  (cytosol)
   Genes: DS996351_1_161 or DS996351_1_210 or DS996354_1_40 or DS996359_1_150 or DS996359_1_69

4. (3R)-3-Hydroxybutanoyl-[acyl-carrier-protein] hydro-lyase (rxn05329_c0), EC 4.2.1.59
   (R)-3-Hydroxybutanoyl-[acyl-carrier protein] → H2O + But-2-enoyl-[acyl-carrier protein]  (cytosol)
   Genes: DS996359_1_729

5. Butyryl-[acyl-carrier protein]:malonyl-CoA C-acyltransferase(decarboxylating, oxoacyl- and enoyl-reducing) (rxn05322_c0), EC 2.3.1.85, 2.3.1.86
   H+ + NADH + But-2-enoyl-[acyl-carrier protein] → NAD + Butyryl-ACP  (cytosol)
   Genes: DS996351_1_210 or DS996353_1_35 or DS996354_1_40 or DS996359_1_150 or DS996359_1_69

6. butyryl-[acyl-carrier protein]:malonyl-[acyl-carrier-protein] C-acyltransferase (decarboxylating) (rxn05346_c0), EC 2.3.1.85, 2.3.1.86
   H+ + Butyryl-ACP + Malonyl-acyl-carrierprotein- → CO2 + 3-Oxohexanoyl-[acp] + ACP  (cytosol)
   Genes: DS996351_1_159 or DS996351_1_162 or DS996354_1_40 or DS996359_1_150 or DS996359_1_69

7. (3R)-3-Hydroxyhexanoyl-[acyl-carrier-protein]:NADP+ oxidoreductase (rxn05337_c0), EC 2.3.1.85, 2.3.1.86
   NADP + D-3-Hydroxyhexanoyl-[acp] ⇌ H+ + NADPH + 3-Oxohexanoyl-[acp]  (cytosol)
   Genes: DS996351_1_161 or DS996351_1_210 or DS996354_1_40 or DS996359_1_150 or DS996359_1_69

8. 3-hydroxyacyl-[acyl-carrier-protein] dehydratase (n-C4:0) (rxn07981_c0), EC 4.2.1.59
   (R)-3-Hydroxyacyl-[acyl-carrier protein] ⇌ H2O + But-2-enoyl-[acyl-carrier protein]  (cytosol)
   Genes: DS996359_1_729

9. (3R)-3-Hydroxybutanoyl-[acyl-carrier-protein] hydro-lyase (rxn05330_c0), EC 2.3.1.85, 2.3.1.86
   D-3-Hydroxyhexanoyl-[acp] ⇌ H2O + (2E)-Hexenoyl-[acp]  (cytosol)
   Genes: DS996351_1_210 or DS996354_1_40 or DS996359_1_150 or DS996359_1_69 or DS996359_1_729

10. Hexanoyl-[acyl-carrier protein]:malonyl-CoA C-acyltransferase(decarboxylating, oxoacyl- and enoyl-reducing) (rxn05326_c0), EC 2.3.1.85, 2.3.1.86
   H+ + NADH + (2E)-Hexenoyl-[acp] → NAD + Hexanoyl-ACP  (cytosol)
   Genes: DS996351_1_210 or DS996353_1_35 or DS996354_1_40 or DS996359_1_150 or DS996359_1_69

11. hexanoyl-[acyl-carrier protein]:malonyl-[acyl-carrier-protein] C-acyltransferase (decarboxylating) (rxn05350_c0), EC 2.3.1.85, 2.3.1.86
   H+ + Hexanoyl-ACP + Malonyl-acyl-carrierprotein- → CO2 + 3-oxooctanoyl-acp + ACP  (cytosol)
   Genes: DS996351_1_159 or DS996351_1_162 or DS996354_1_40 or DS996359_1_150 or DS996359_1_69

12. (3R)-3-Hydroxyoctanoyl-[acyl-carrier-protein]:NADP+ oxidoreductase (rxn05341_c0), EC 2.3.1.85, 2.3.1.86
   NADP + (R)-3-Hydroxyoctanoyl-[acyl-carrier protein] ⇌ H+ + NADPH + 3-oxooctanoyl-acp  (cytosol)
   Genes: DS996351_1_161 or DS996351_1_210 or DS996354_1_40 or DS996359_1_150 or DS996359_1_69

13. (3R)-3-Hydroxypalmitoyl-[acyl-carrier-protein] hydro-lyase (rxn05332_c0), EC 2.3.1.85, 2.3.1.86
   R-3-hydroxypalmitoyl-acyl-carrierprotein- ⇌ H2O + (2E)-Hexadecenoyl-[acp]  (cytosol)
   Genes: DS996351_1_210 or DS996354_1_40 or DS996359_1_150 or DS996359_1_69 or DS996359_1_729

14. Hexadecanoyl-[acyl-carrier protein]:malonyl-CoA C-acyltransferase(decarboxylating, oxoacyl- and enoyl-reducing) (rxn05328_c0), EC 2.3.1.85, 2.3.1.86
   H+ + NADH + (2E)-Hexadecenoyl-[acp] → NAD + hexadecanoyl-acp  (cytosol)
   Genes: DS996351_1_210 or DS996353_1_35 or DS996354_1_40 or DS996359_1_150 or DS996359_1_69

15. trans hexadecenoyl-[acp] reductase (rxn08392_c0), EC 1.3.1.9
   H+ + NADH + (2E)-Hexadecenoyl-[acp] → NAD + Palmitoyl-ACP  (cytosol)
   Genes: DS996353_1_35

16. 3-oxoacyl-[acyl-carrier-protein] synthase (n-C18:0) (rxn08001_c0), EC 2.3.1.179, 2.3.1.41
   H+ + Malonyl-acyl-carrierprotein- + Palmitoyl-ACP → CO2 + ACP + 3-Oxooctadecanoyl-[acyl-carrier protein]  (cytosol)
   Genes: DS996351_1_159

17. 3-oxoacyl-[acyl-carrier-protein] reductase (n-C18:0) (rxn07992_c0), EC 1.1.1.100
   H+ + NADPH + 3-Oxooctadecanoyl-[acyl-carrier protein] ⇌ NADP + R-3-Hydroxyoctadecanoyl-acyl-carrierprotein-  (cytosol)
   Genes: DS996351_1_161

18. 3-hydroxyacyl-[acyl-carrier-protein] dehydratase (n-C18:0) (rxn07979_c0), EC 4.2.1.59
   R-3-Hydroxyoctadecanoyl-acyl-carrierprotein- → H2O + trans-octadec-2-enoyl-[acyl-carrier protein]  (cytosol)
   Genes: DS996359_1_729

19. (3R)-3-Hydroxybutanoyl-[acyl-carrier-protein] hydro-lyase (rxn05334_c0), EC 2.3.1.85, 2.3.1.86
   (R)-3-Hydroxyoctanoyl-[acyl-carrier protein] → H2O + (2E)-Octenoyl-[acp]  (cytosol)
   Genes: DS996351_1_210 or DS996354_1_40 or DS996359_1_150 or DS996359_1_69 or DS996359_1_729

20. Octanoyl-[acyl-carrier protein]:malonyl-CoA C-acyltransferase(decarboxylating, oxoacyl- and enoyl-reducing) (rxn05325_c0), EC 2.3.1.85, 2.3.1.86
   H+ + NADH + (2E)-Octenoyl-[acp] → NAD + Octanoyl-ACP  (cytosol)
   Genes: DS996351_1_210 or DS996353_1_35 or DS996354_1_40 or DS996359_1_150 or DS996359_1_69

21. Octanoyl-[acyl-carrier protein]:malonyl-[acyl-carrier-protein] C-acyltransferase (decarboxylating) (rxn05343_c0), EC 2.3.1.85, 2.3.1.86
   H+ + Octanoyl-ACP + Malonyl-acyl-carrierprotein- → CO2 + 3-oxodecanoyl-acp + ACP  (cytosol)
   Genes: DS996351_1_159 or DS996351_1_162 or DS996354_1_40 or DS996359_1_150 or DS996359_1_69

22. (3R)-3-Hydroxydecanoyl-[acyl-carrier-protein]:NADP+ oxidoreductase (rxn05338_c0), EC 2.3.1.85, 2.3.1.86
   H+ + NADPH + 3-oxodecanoyl-acp → NADP + (R)-3-Hydroxydecanoyl-[acyl-carrier protein]  (cytosol)
   Genes: DS996351_1_161 or DS996351_1_210 or DS996354_1_40 or DS996359_1_150 or DS996359_1_69

23. (3R)-3-Hydroxybutanoyl-[acyl-carrier-protein] hydro-lyase (rxn05333_c0), EC 2.3.1.85, 2.3.1.86
   (R)-3-Hydroxydecanoyl-[acyl-carrier protein] ⇌ H2O + (2E)-Decenoyl-[acp]  (cytosol)
   Genes: DS996351_1_210 or DS996354_1_40 or DS996359_1_150 or DS996359_1_69 or DS996359_1_729

24. Decanoyl-[acyl-carrier protein]:malonyl-CoA C-acyltransferase(decarboxylating, oxoacyl- and enoyl-reducing) (rxn05327_c0), EC 2.3.1.85, 2.3.1.86
   H+ + NADH + (2E)-Decenoyl-[acp] → NAD + Decanoyl-ACP  (cytosol)
   Genes: DS996351_1_210 or DS996353_1_35 or DS996354_1_40 or DS996359_1_150 or DS996359_1_69

25. Decanoyl-[acyl-carrier protein]:malonyl-[acyl-carrier-protein] C-acyltransferase (decarboxylating) (rxn05348_c0), EC 2.3.1.85, 2.3.1.86
   H+ + Decanoyl-ACP + Malonyl-acyl-carrierprotein- → CO2 + 3-oxododecanoyl-acp + ACP  (cytosol)
   Genes: DS996351_1_159 or DS996351_1_162 or DS996354_1_40 or DS996359_1_150 or DS996359_1_69

26. (3R)-3-Hydroxydodecanoyl-[acyl-carrier-protein]:NADP+ oxidoreductase (rxn05340_c0), EC 2.3.1.85, 2.3.1.86
   NADP + D-3-Hydroxydodecanoyl-[acp] ⇌ H+ + NADPH + 3-oxododecanoyl-acp  (cytosol)
   Genes: DS996351_1_161 or DS996351_1_210 or DS996354_1_40 or DS996359_1_150 or DS996359_1_69

27. (3R)-3-Hydroxypalmitoyl-[acyl-carrier-protein] hydro-lyase (rxn05335_c0), EC 2.3.1.85, 2.3.1.86
   HMA ⇌ H2O + (2E)-Tetradecenoyl-[acp]  (cytosol)
   Genes: DS996351_1_210 or DS996354_1_40 or DS996359_1_150 or DS996359_1_69 or DS996359_1_729

28. Tetradecanoyl-[acyl-carrier protein]:malonyl-CoA C-acyltransferase(decarboxylating, oxoacyl- and enoyl-reducing) (rxn05323_c0), EC 2.3.1.85, 2.3.1.86
   H+ + NADH + (2E)-Tetradecenoyl-[acp] → NAD + Myristoyl-ACP  (cytosol)
   Genes: DS996351_1_210 or DS996353_1_35 or DS996354_1_40 or DS996359_1_150 or DS996359_1_69

29. Tetradecanoyl-[acyl-carrier protein]:malonyl-[acyl-carrier-protein] C-acyltransferase (decarboxylating) (rxn05344_c0), EC 2.3.1.85, 2.3.1.86
   H+ + Myristoyl-ACP + Malonyl-acyl-carrierprotein- → CO2 + 3-oxohexadecanoyl-acp + ACP  (cytosol)
   Genes: DS996351_1_159 or DS996351_1_162 or DS996354_1_40 or DS996359_1_150 or DS996359_1_69

30. (3R)-3-Hydroxypalmitoyl-[acyl-carrier-protein]:NADP+ oxidoreductase (rxn05336_c0), EC 2.3.1.85, 2.3.1.86
   NADP + R-3-hydroxypalmitoyl-acyl-carrierprotein- ⇌ H+ + NADPH + 3-oxohexadecanoyl-acp  (cytosol)
   Genes: DS996351_1_161 or DS996351_1_210 or DS996354_1_40 or DS996359_1_150 or DS996359_1_69

31. (3R)-3-Hydroxybutanoyl-[acyl-carrier protein]:NADP+ oxidoreductase (rxn05339_c0), EC 2.3.1.85, 2.3.1.86
   NADP + (R)-3-Hydroxybutanoyl-[acyl-carrier protein] ⇌ H+ + NADPH + Acetoacetyl-ACP  (cytosol)
   Genes: DS996351_1_161 or DS996351_1_210 or DS996354_1_40 or DS996359_1_150 or DS996359_1_69

32. Acyl-[acyl-carrier-protein]:malonyl-[acyl-carrier-protein] C-acyltransferase (decarboxylating) (rxn05347_c0), EC 2.3.1.85, 2.3.1.86
   H+ + Malonyl-acyl-carrierprotein- + Acetyl-ACP → CO2 + Acetoacetyl-ACP + ACP  (cytosol)
   Genes: DS996351_1_159 or DS996351_1_162 or DS996354_1_40 or DS996359_1_150 or DS996359_1_69

33. 4-methyl-3-oxo-hexanoyl-ACP:NADP+ oxidoreductase (rxn05360_c0), EC 1.1.1.100
   H+ + NADPH + 4-methyl-3-oxo-hexanoyl-ACP ⇌ NADP + 4-methyl-3-hydroxy-hexanoyl-ACP  (cytosol)
   Genes: DS996351_1_161

34. 6-methyl-3-oxo-octanoyl-ACP:NADP+ oxidoreductase (rxn05364_c0), EC 1.1.1.100
   H+ + NADPH + 6-methyl-3-oxo-octanoyl-ACP ⇌ NADP + 6-methyl-3-hydroxy-octanoyl-ACP  (cytosol)
   Genes: DS996351_1_161

35. 8-methyl-3-oxo-decanoyl-ACP:NADP+ oxidoreductase (rxn05368_c0), EC 1.1.1.100
   H+ + NADPH + 8-methyl-3-oxo-decanoyl-ACP ⇌ NADP + 8-methyl-3-hydroxy-decanoyl-ACP  (cytosol)
   Genes: DS996351_1_161

36. 10-methyl-3-oxo-dodecanoyl-ACP:NADP+ oxidoreductase (rxn05372_c0), EC 1.1.1.100
   H+ + NADPH + 10-methyl-3-oxo-dodecanoyl-ACP ⇌ NADP + 10-methyl-3-hydroxy-dodecanoyl-ACP  (cytosol)
   Genes: DS996351_1_161

37. 12-methyl-3-oxo-tetra-decanoyl-ACP:NADP+ oxidoreductase (rxn05376_c0), EC 1.1.1.100
   H+ + NADPH + 12-methyl-3-oxo-tetra-decanoyl-ACP ⇌ NADP + 12-methyl-3-hydroxy-tetra-decanoyl-ACP  (cytosol)
   Genes: DS996351_1_161

38. 14-methyl-3-oxo-hexa-decanoyl-ACP:NADP+ oxidoreductase (rxn05380_c0), EC 1.1.1.100
   H+ + NADPH + 14-methyl-3-oxo-hexa-decanoyl-ACP ⇌ NADP + 14-methyl-3-hydroxy-hexa-decanoyl-ACP  (cytosol)
   Genes: DS996351_1_161

39. 5-methyl-3-oxo-hexanoyl-ACP:NADP+ oxidoreductase (rxn05385_c0), EC 1.1.1.100
   H+ + NADPH + 5-methyl-3-oxo-hexanoyl-ACP ⇌ NADP + 5-methyl-3-hydroxy-hexanoyl-ACP  (cytosol)
   Genes: DS996351_1_161

40. 7-methyl-3-oxo-octanoyl-ACP:NADP+ oxidoreductase (rxn05389_c0), EC 1.1.1.100
   H+ + NADPH + 7-methyl-3-oxo-octanoyl-ACP ⇌ NADP + 7-methyl-3-hydroxy-octanoyl-ACP  (cytosol)
   Genes: DS996351_1_161

41. 9-methyl-3-oxo-decanoyl-ACP:NADP+ oxidoreductase (rxn05393_c0), EC 1.1.1.100
   H+ + NADPH + 9-methyl-3-oxo-decanoyl-ACP ⇌ NADP + 9-methyl-3-hydroxy-decanoyl-ACP  (cytosol)
   Genes: DS996351_1_161

42. 11-methyl-3-oxo-dodecanoyl-ACP:NADP+ oxidoreductase (rxn05397_c0), EC 1.1.1.100
   H+ + NADPH + 11-methyl-3-oxo-dodecanoyl-ACP ⇌ NADP + 11-methyl-3-hydroxy-dodecanoyl-ACP  (cytosol)
   Genes: DS996351_1_161

43. 13-methyl-3-oxo-tetra-decanoyl-ACP:NADP+ oxidoreductase (rxn05401_c0), EC 1.1.1.100
   H+ + NADPH + 13-methyl-3-oxo-tetra-decanoyl-ACP ⇌ NADP + 13-methyl-3-hydroxy-tetra-decanoyl-ACP  (cytosol)
   Genes: DS996351_1_161

44. 15-methyl-3-oxo-hexa-decanoyl-ACP:NADP+ oxidoreductase (rxn05405_c0), EC 1.1.1.100
   H+ + NADPH + 15-methyl-3-oxo-hexa-decanoyl-ACP ⇌ NADP + 15-methyl-3-hydroxy-hexa-decanoyl-ACP  (cytosol)
   Genes: DS996351_1_161

45. 4-methyl-3-oxo-pentanoyl-ACP:NADP+ oxidoreductase (rxn05410_c0), EC 1.1.1.100
   H+ + NADPH + 4-methyl-3-oxo-pentanoyl-ACP ⇌ NADP + 4-methyl-3-hydroxy-pentanoyl-ACP  (cytosol)
   Genes: DS996351_1_161

46. 6-methyl-3-oxo-heptanoyl-ACP:NADP+ oxidoreductase (rxn05414_c0), EC 1.1.1.100
   H+ + NADPH + 6-methyl-3-oxo-heptanoyl-ACP ⇌ NADP + 6-methyl-3-hydroxy-heptanoyl-ACP  (cytosol)
   Genes: DS996351_1_161

47. 8-methyl-3-oxo-nonanoyl-ACP:NADP+ oxidoreductase (rxn05418_c0), EC 1.1.1.100
   H+ + NADPH + 8-methyl-3-oxo-nonanoyl-ACP ⇌ NADP + 8-methyl-3-hydroxy-nonanoyl-ACP  (cytosol)
   Genes: DS996351_1_161

48. 10-methyl-3-oxo-undecanoyl-ACP:NADP+ oxidoreductase (rxn05422_c0), EC 1.1.1.100
   H+ + NADPH + 10-methyl-3-oxo-undecanoyl-ACP ⇌ NADP + 10-methyl-3-hydroxy-undecanoyl-ACP  (cytosol)
   Genes: DS996351_1_161

49. 12-methyl-3-oxo-tridecanoyl-ACP:NADP+ oxidoreductase (rxn05426_c0), EC 1.1.1.100
   H+ + NADPH + 12-methyl-3-oxo-tridecanoyl-ACP ⇌ NADP + 12-methyl-3-hydroxy-tridecanoyl-ACP  (cytosol)
   Genes: DS996351_1_161

50. 14-methyl-3-oxo-pentadecanoyl-ACP:NADP+ oxidoreductase (rxn05430_c0), EC 1.1.1.100
   H+ + NADPH + 14-methyl-3-oxo-pentadecanoyl-ACP ⇌ NADP + 14-methyl-3-hydroxy-pentadecanoyl-ACP  (cytosol)
   Genes: DS996351_1_161

51. 3-Hydroxyoctodecanoyl-ACP:NADP+ oxidoreductase (rxn05461_c0), EC 1.1.1.100
   H+ + NADPH + 3-Oxooctodecanoyl-ACP ⇌ NADP + 3-Hydroxyoctodecanoyl-ACP  (cytosol)
   Genes: DS996351_1_161

52. acyl-[acyl-carrier-protein]:NAD+ oxidoreductase (rxn05994_c0), EC 1.3.1.9
   H+ + NADH + trans-2,3-Dehydroacyl-[acyl-carrier protein] → NAD + Acyl-[acyl-carrier protein]  (cytosol)
   Genes: DS996353_1_35

53. (3R)-3-Hydroxypalmitoyl-[acyl-carrier protein] hydro-lyase (rxn06698_c0), EC 4.2.1.59
   R-3-hydroxypalmitoyl-acyl-carrierprotein- ⇌ H2O + 2-Hexadecenoyl-[acyl-carrier protein]  (cytosol)
   Genes: DS996359_1_729

54. rxn07579 (rxn07579_c0), EC 1.3.1.9
   H+ + NADH + (2E)-Octadecenoyl-[acp] → NAD + Stearoyl-[acyl-carrier protein]  (cytosol)
   Genes: DS996353_1_35

55. 3-oxoacyl-[acyl-carrier-protein] synthase (n-C12:1) (rxn07997_c0), EC 2.3.1.179, 2.3.1.41
   H+ + Malonyl-acyl-carrierprotein- + cis-dec-3-enoyl-[acyl-carrier protein] → CO2 + ACP + 3-oxo-cis-dodec-5-enoyl-[acyl-carrier protein]  (cytosol)
   Genes: DS996351_1_159

56. 3-oxoacyl-[acyl-carrier-protein] reductase (n-C12:1) (rxn07987_c0), EC 1.1.1.100
   H+ + NADPH + 3-oxo-cis-dodec-5-enoyl-[acyl-carrier protein] ⇌ NADP + (R)-3-hydroxy-cis-dodec-5-enoyl-[acyl-carrier protein]  (cytosol)
   Genes: DS996351_1_161

57. 3-hydroxyacyl-[acyl-carrier-protein] dehydratase (n-C12:1) (rxn07976_c0), EC 4.2.1.59
   (R)-3-hydroxy-cis-dodec-5-enoyl-[acyl-carrier protein] → H2O + trans-3-cis-5-dodecenoyl-[acyl-carrier protein]  (cytosol)
   Genes: DS996359_1_729

58. enoyl-[acyl-carrier-protein] reductase (NADH) (n-C12:1) (rxn08386_c0), EC 1.3.1.9
   H+ + NADH + trans-3-cis-5-dodecenoyl-[acyl-carrier protein] ⇌ NAD + cis-dodec-5-enoyl-[acyl-carrier protein]  (cytosol)
   Genes: DS996353_1_35

59. 3-oxoacyl-[acyl-carrier-protein] synthase (n-C14:1) (rxn07998_c0), EC 2.3.1.179, 2.3.1.41
   H+ + Malonyl-acyl-carrierprotein- + cis-dodec-5-enoyl-[acyl-carrier protein] → CO2 + ACP + 3-oxo-cis-myristol-7-eoyl-[acyl-carrier protein]  (cytosol)
   Genes: DS996351_1_159

60. 3-oxoacyl-[acyl-carrier-protein] reductase (n-C14:1) (rxn07989_c0), EC 1.1.1.100
   H+ + NADPH + 3-oxo-cis-myristol-7-eoyl-[acyl-carrier protein] ⇌ NADP + (R)-3-hydroxy-cis-myristol-7-eoyl-[acyl-carrier protein]  (cytosol)
   Genes: DS996351_1_161

61. 3-hydroxyacyl-[acyl-carrier-protein] dehydratase (n-C14:1) (rxn07977_c0), EC 4.2.1.59
   (R)-3-hydroxy-cis-myristol-7-eoyl-[acyl-carrier protein] → H2O + trans-3-cis-7-myristoleoyl-[acyl-carrier protein]  (cytosol)
   Genes: DS996359_1_729

62. enoyl-[acyl-carrier-protein] reductase (NADH) (n-C14:1) (rxn08390_c0), EC 1.3.1.9
   H+ + NADH + trans-3-cis-7-myristoleoyl-[acyl-carrier protein] ⇌ NAD + Tetradecenoyl-ACP  (cytosol)
   Genes: DS996353_1_35

63. 3-oxoacyl-[acyl-carrier-protein] synthase (n-C16:1) (rxn08000_c0), EC 2.3.1.179, 2.3.1.41
   H+ + Malonyl-acyl-carrierprotein- + Tetradecenoyl-ACP → CO2 + ACP + 3-oxo-cis-palm-9-eoyl-[acyl-carrier protein]  (cytosol)
   Genes: DS996351_1_159

64. 3-oxoacyl-[acyl-carrier-protein] reductase (n-C16:1) (rxn07991_c0), EC 1.1.1.100
   H+ + NADPH + 3-oxo-cis-palm-9-eoyl-[acyl-carrier protein] ⇌ NADP + (R)-3-hydroxy-cis-palm-9-eoyl-[acyl-carrier protein]  (cytosol)
   Genes: DS996351_1_161

65. 3-hydroxyacyl-[acyl-carrier-protein] dehydratase (n-C16:1) (rxn07978_c0), EC 4.2.1.59
   (R)-3-hydroxy-cis-palm-9-eoyl-[acyl-carrier protein] → H2O + trans-3-cis-9-palmitoleoyl-[acyl-carrier protein]  (cytosol)
   Genes: DS996359_1_729

66. enoyl-[acyl-carrier-protein] reductase (NADH) (n-C16:1) (rxn08394_c0), EC 1.3.1.9
   H+ + NADH + trans-3-cis-9-palmitoleoyl-[acyl-carrier protein] ⇌ NAD + Hexadecenoyl-ACP  (cytosol)
   Genes: DS996353_1_35

67. 3-oxoacyl-[acyl-carrier-protein] synthase (n-C18:1) (rxn08002_c0), EC 2.3.1.179, 2.3.1.41
   H+ + Malonyl-acyl-carrierprotein- + Hexadecenoyl-ACP → CO2 + ACP + 3-oxo-cis-vacc-11-enoyl-[acyl-carrier protein]  (cytosol)
   Genes: DS996351_1_159

68. 3-oxoacyl-[acyl-carrier-protein] reductase (n-C18:1) (rxn07993_c0), EC 1.1.1.100
   H+ + NADPH + 3-oxo-cis-vacc-11-enoyl-[acyl-carrier protein] ⇌ NADP + (R)-3-hydroxy-cis-vacc-11-enoyl-[acyl-carrier protein]  (cytosol)
   Genes: DS996351_1_161

69. 3-hydroxyacyl-[acyl-carrier-protein] dehydratase (n-C18:1) (rxn07980_c0), EC 4.2.1.59
   (R)-3-hydroxy-cis-vacc-11-enoyl-[acyl-carrier protein] → H2O + trans-3-cis-11-vacceoyl-[acyl-carrier protein]  (cytosol)
   Genes: DS996359_1_729

70. enoyl-[acyl-carrier-protein] reductase (NADH) (n-C18:1) (rxn08398_c0), EC 1.3.1.9
   H+ + NADH + trans-3-cis-11-vacceoyl-[acyl-carrier protein] ⇌ NAD + Octadecenoyl-ACP  (cytosol)
   Genes: DS996353_1_35

71. acyl-CoA oxidase (octadecanoyl-CoA), peroxisomal (rxn09475_c0), EC 1.3.3.6
   H+ + O2 + strcoa → H2O2 + (2E)-Octadecenoyl-CoA  (cytosol)
   Genes: DS996354_1_55

72. acyl-CoA oxidase (hexadecanoyl-CoA), peroxisomal (rxn09476_c0), EC 1.3.3.6
   O2 + Palmitoyl-CoA → H2O2 + (2E)-Hexadecenoyl-CoA  (cytosol)
   Genes: DS996354_1_55

73. acyl-CoA oxidase (rxn09477_c0), EC 1.3.3.6
   O2 + Myristoyl-CoA → H2O2 + (2E)-Tetradecenoyl-CoA  (cytosol)
   Genes: DS996354_1_55

74. acyl-CoA oxidase (dodecanoyl-CoA), peroxisomal (rxn09478_c0), EC 1.3.3.6
   O2 + Lauroyl-CoA → H2O2 + (2E)-Dodecenoyl-CoA  (cytosol)
   Genes: DS996354_1_55

75. acyl-CoA oxidase (decanoyl-CoA), peroxisomal (rxn09479_c0), EC 1.3.3.6
   O2 + Decanoyl-CoA → H2O2 + (2E)-Decenoyl-CoA  (cytosol)
   Genes: DS996354_1_55

76. b-ketoacyl synthetase (Iso-C14:0) (rxn13667_c0), EC 2.3.1.179, 2.3.1.41
   12 H+ + 8 NADPH + 4 Malonyl-acyl-carrierprotein- + Iso-C6:0 ACP → 4 H2O + 4 CO2 + 8 NADP + 4 ACP + Iso-C14:0 ACP  (cytosol)
   Genes: DS996351_1_159

77. b-ketoacyl synthetase (Iso-C15:0) (rxn13668_c0), EC 2.3.1.179, 2.3.1.41
   12 H+ + 8 NADPH + 4 Malonyl-acyl-carrierprotein- + Iso-C7:0 ACP → 4 H2O + 4 CO2 + 8 NADP + 4 ACP + iso-C15:0 ACP  (cytosol)
   Genes: DS996351_1_159

78. b-ketoacyl synthetase (C15:0) (rxn13669_c0), EC 2.3.1.179, 2.3.1.41
   15 H+ + 10 NADPH + 5 Malonyl-acyl-carrierprotein- + Fatty Acid (n-C5:0 ACP) → 5 H2O + 5 CO2 + 10 NADP + 5 ACP + pentadecanoyl-ACP (n-C15:0ACP)  (cytosol)
   Genes: DS996351_1_159

79. b-ketoacyl synthetase (Iso-C16:0) (rxn13671_c0), EC 2.3.1.179, 2.3.1.41
   15 H+ + 10 NADPH + 5 Malonyl-acyl-carrierprotein- + Iso-C6:0 ACP → 5 H2O + 5 CO2 + 10 NADP + 5 ACP + Iso-C16:0 ACP  (cytosol)
   Genes: DS996351_1_159

80. b-ketoacyl synthetase (C17:0) (rxn13673_c0), EC 2.3.1.179, 2.3.1.41
   18 H+ + 12 NADPH + 6 Malonyl-acyl-carrierprotein- + Fatty Acid (n-C5:0 ACP) → 6 H2O + 6 CO2 + 12 NADP + 6 ACP + heptadecanoyl-ACP (n-C17:0ACP)  (cytosol)
   Genes: DS996351_1_159